Beta oxidation in an organism or community that the file does not name
Subsystem of athaliana (AuReMe/aureme_docker), a genome-scale metabolic model of an organism or community that the file does not name. It holds 7 reactions and 6 genes.

1. 3-hydroxyacyl-CoA dehydrogenase (R04737_x), EC 1.1.1.211
   (S)-3-Hydroxyhexadecanoyl-CoA + NAD+_x <-> 3-Oxopalmitoyl-CoA + NADH_x  (peroxisome)
   Genes: Q9ZPI5_AT3G06860 or Q8W4D2_AT3G06860 or Q9ZPI6_AT4G29010 or Q56Y55_AT4G29010 or Q570E1_AT4G29010 or Q56ZH6_AT4G29010

2. 3-hydroxyacyl-CoA dehydrogenase (R04739_x), EC 1.1.1.211
   (S)-3-Hydroxytetradecanoyl-CoA + NAD+_x <-> 3-Oxotetradecanoyl-CoA + NADH_x  (peroxisome)
   Genes: Q9ZPI5_AT3G06860 or Q8W4D2_AT3G06860 or Q9ZPI6_AT4G29010 or Q56Y55_AT4G29010 or Q570E1_AT4G29010 or Q56ZH6_AT4G29010

3. 3-hydroxyacyl-CoA dehydrogenase (R04741_x), EC 1.1.1.211
   (S)-3-Hydroxydodecanoyl-CoA + NAD+_x <-> 3-Oxododecanoyl-CoA + NADH_x  (peroxisome)
   Genes: Q9ZPI5_AT3G06860 or Q8W4D2_AT3G06860 or Q9ZPI6_AT4G29010 or Q56Y55_AT4G29010 or Q570E1_AT4G29010 or Q56ZH6_AT4G29010

4. 3-hydroxyacyl-CoA dehydrogenase (R04743_x), EC 1.1.1.211
   (S)-Hydroxydecanoyl-CoA + NAD+_x <-> 3-Oxodecanoyl-CoA + NADH_x  (peroxisome)
   Genes: Q9ZPI5_AT3G06860 or Q8W4D2_AT3G06860 or Q9ZPI6_AT4G29010 or Q56Y55_AT4G29010 or Q570E1_AT4G29010 or Q56ZH6_AT4G29010

5. 3-hydroxyacyl-CoA dehydrogenase (R04745_x), EC 1.1.1.211
   (S)-Hydroxyoctanoyl-CoA + NAD+_x <-> 3-Oxooctanoyl-CoA + NADH_x  (peroxisome)
   Genes: Q9ZPI5_AT3G06860 or Q8W4D2_AT3G06860 or Q9ZPI6_AT4G29010 or Q56Y55_AT4G29010 or Q570E1_AT4G29010 or Q56ZH6_AT4G29010

6. 3-hydroxyacyl-CoA dehydrogenase (R04748_x), EC 1.1.1.211
   (S)-Hydroxyhexanoyl-CoA + NAD+_x <-> 3-Oxohexanoyl-CoA + NADH_x  (peroxisome)
   Genes: Q9ZPI5_AT3G06860 or Q8W4D2_AT3G06860 or Q9ZPI6_AT4G29010 or Q56Y55_AT4G29010 or Q570E1_AT4G29010 or Q56ZH6_AT4G29010

7. 3-hydroxyacyl-CoA dehydrogenase (R01975_x), EC 1.1.1.35
   (S)-3-Hydroxybutanoyl-CoA + NAD+_x <-> Acetoacetyl-CoA + NADH_x  (peroxisome)
   Genes: Q9ZPI5_AT3G06860 or Q8W4D2_AT3G06860 or Q9ZPI6_AT4G29010 or Q56Y55_AT4G29010 or Q570E1_AT4G29010 or Q56ZH6_AT4G29010

Genes: Q9ZPI5_AT3G06860, Q8W4D2_AT3G06860, Q9ZPI6_AT4G29010, Q56Y55_AT4G29010, Q570E1_AT4G29010, Q56ZH6_AT4G29010